Lactobacillus crispatus strain UMNLC16 (Tjmoutinho/Lactobacillus): Transport
Organism: Lactobacillus crispatus
95 reactions and 65 genes.
The model file names no subsystems; reactions are grouped by the subsystem or pathway that their identifiers have in BiGG, VMH, KEGG or MetaCyc, so a group may be only a fragment of its pathway.

- 2 H+ [cytosol] + H2 [cytosol] + Ubiquinone-8 [cytosol] → 2 H+ [extracellular] + Ubiquinol-8 [cytosol]. hydrogenase (ubiquinone-8: 2 protons) (EC 1.18.99.1), encoded by 47770__SBML_DOTQSBML_DOT__peg_._235.
- H2O [cytosol] + ATP [cytosol] + L-methionine R-oxide [extracellular] → ADP [cytosol] + Phosphate [cytosol] + H+ [cytosol] + L-methionine R-oxide [cytosol]. L-methionine R-oxide transport via ABC system, encoded by (47770__SBML_DOTQSBML_DOT__peg_._1531 or 47770__SBML_DOTQSBML_DOT__peg_._387) and 47770__SBML_DOTQSBML_DOT__peg_._389.
- H2O [cytosol] + ATP [cytosol] + Pb [cytosol] → ADP [cytosol] + Phosphate [cytosol] + H+ [cytosol] + Pb [extracellular]. Lead (Pb+2) ABC transporter, encoded by 47770__SBML_DOTQSBML_DOT__peg_._1333 or 47770__SBML_DOTQSBML_DOT__peg_._1596 or 47770__SBML_DOTQSBML_DOT__peg_._2031.
- Glycine [extracellular] + H+ [extracellular] ⇌ Glycine [cytosol] + H+ [cytosol]. glycine transport in/out via proton symport (EC 2.A.3.1.-), encoded by 47770__SBML_DOTQSBML_DOT__peg_._1266 or 47770__SBML_DOTQSBML_DOT__peg_._1962.
- H2O [cytosol] + ATP [cytosol] + L-alanylglycine [extracellular] → ADP [cytosol] + Phosphate [cytosol] + H+ [cytosol] + L-alanylglycine [cytosol]. oligopeptide-transporting ATPase (EC 3.6.3.23, 3.A.1.5.-), encoded by (47770__SBML_DOTQSBML_DOT__peg_._1021 or 47770__SBML_DOTQSBML_DOT__peg_._1305) or (47770__SBML_DOTQSBML_DOT__peg_._1023 or 47770__SBML_DOTQSBML_DOT__peg_._1307) or (47770__SBML_DOTQSBML_DOT__peg_._1020 or 47770__SBML_DOTQSBML_DOT__peg_._1306) or (47770__SBML_DOTQSBML_DOT__peg_._1024 or 47770__SBML_DOTQSBML_DOT__peg_._1025 or 47770__SBML_DOTQSBML_DOT__peg_._1051 or 47770__SBML_DOTQSBML_DOT__peg_._1087 or 47770__SBML_DOTQSBML_DOT__peg_._1088 or 47770__SBML_DOTQSBML_DOT__peg_._1310 or 47770__SBML_DOTQSBML_DOT__peg_._1535 or 47770__SBML_DOTQSBML_DOT__peg_._2124 or 47770__SBML_DOTQSBML_DOT__peg_._291).
- H2O [cytosol] + ATP [cytosol] + ala-L-Thr-L [extracellular] → ADP [cytosol] + Phosphate [cytosol] + H+ [cytosol] + ala-L-Thr-L [cytosol]. Dipeptide transport via ABC system (ala-thr) (EC 3.A.1.5.-), encoded by (47770__SBML_DOTQSBML_DOT__peg_._1021 or 47770__SBML_DOTQSBML_DOT__peg_._1305) or (47770__SBML_DOTQSBML_DOT__peg_._1023 or 47770__SBML_DOTQSBML_DOT__peg_._1307) or (47770__SBML_DOTQSBML_DOT__peg_._1020 or 47770__SBML_DOTQSBML_DOT__peg_._1306) or (47770__SBML_DOTQSBML_DOT__peg_._1024 or 47770__SBML_DOTQSBML_DOT__peg_._1025 or 47770__SBML_DOTQSBML_DOT__peg_._1051 or 47770__SBML_DOTQSBML_DOT__peg_._1087 or 47770__SBML_DOTQSBML_DOT__peg_._1088 or 47770__SBML_DOTQSBML_DOT__peg_._1310 or 47770__SBML_DOTQSBML_DOT__peg_._1535 or 47770__SBML_DOTQSBML_DOT__peg_._2124 or 47770__SBML_DOTQSBML_DOT__peg_._291).
- H2O [cytosol] + ATP [cytosol] + ala-L-glu-L [extracellular] → ADP [cytosol] + Phosphate [cytosol] + H+ [cytosol] + ala-L-glu-L [cytosol]. Dipeptide transport via ABC system (ala-glu) (EC 3.A.1.5.-), encoded by (47770__SBML_DOTQSBML_DOT__peg_._1021 or 47770__SBML_DOTQSBML_DOT__peg_._1305) or (47770__SBML_DOTQSBML_DOT__peg_._1023 or 47770__SBML_DOTQSBML_DOT__peg_._1307) or (47770__SBML_DOTQSBML_DOT__peg_._1020 or 47770__SBML_DOTQSBML_DOT__peg_._1306) or (47770__SBML_DOTQSBML_DOT__peg_._1024 or 47770__SBML_DOTQSBML_DOT__peg_._1025 or 47770__SBML_DOTQSBML_DOT__peg_._1051 or 47770__SBML_DOTQSBML_DOT__peg_._1087 or 47770__SBML_DOTQSBML_DOT__peg_._1088 or 47770__SBML_DOTQSBML_DOT__peg_._1310 or 47770__SBML_DOTQSBML_DOT__peg_._1535 or 47770__SBML_DOTQSBML_DOT__peg_._2124 or 47770__SBML_DOTQSBML_DOT__peg_._291).
- Phosphoenolpyruvate [cytosol] + Salicin [extracellular] ⇌ Pyruvate [cytosol] + Salicin-6P [cytosol]. salicin transport via PEP:Pyr PTS, encoded by 47770__SBML_DOTQSBML_DOT__peg_._1230 and 47770__SBML_DOTQSBML_DOT__peg_._1230 and 47770__SBML_DOTQSBML_DOT__peg_._1230 and 47770__SBML_DOTQSBML_DOT__peg_._763.
- Phosphoenolpyruvate [cytosol] + GLUM [extracellular] ⇌ Pyruvate [cytosol] + D-Glucosamine phosphate [cytosol]. D-glucosamine transport via PEP:Pyr PTS, encoded by 47770__SBML_DOTQSBML_DOT__peg_._763.
- Phosphoenolpyruvate [cytosol] + D-Fructose [extracellular] ⇌ Pyruvate [cytosol] + D-fructose-1-phosphate [cytosol]. D-fructose transport via PEP:Pyr PTS, encoded by 47770__SBML_DOTQSBML_DOT__peg_._1392 and 47770__SBML_DOTQSBML_DOT__peg_._1392 and 47770__SBML_DOTQSBML_DOT__peg_._1392 and 47770__SBML_DOTQSBML_DOT__peg_._763.
- Phosphoenolpyruvate [cytosol] + D-Mannitol [extracellular] ⇌ Pyruvate [cytosol] + D-mannitol-1-phosphate [cytosol]. mannitol transport via PEP:Pyr PTS, encoded by 47770__SBML_DOTQSBML_DOT__peg_._1261 and 47770__SBML_DOTQSBML_DOT__peg_._1262 and 47770__SBML_DOTQSBML_DOT__peg_._1262 and 47770__SBML_DOTQSBML_DOT__peg_._763.
- Phosphoenolpyruvate [cytosol] + Maltose [extracellular] ⇌ Pyruvate [cytosol] + maltose-6-phosphate [cytosol]. maltose transport via PEP:Pyr PTS, encoded by 47770__SBML_DOTQSBML_DOT__peg_._763.
- Phosphoenolpyruvate [cytosol] + Sucrose [extracellular] ⇌ Pyruvate [cytosol] + 6-Phosphosucrose [cytosol]. sucrose transport via PEP:Pyr PTS, encoded by 47770__SBML_DOTQSBML_DOT__peg_._37 and 47770__SBML_DOTQSBML_DOT__peg_._37 and 47770__SBML_DOTQSBML_DOT__peg_._763.
- Phosphoenolpyruvate [cytosol] + Dulcose [extracellular] ⇌ Pyruvate [cytosol] + Galactitol 1-phosphate [cytosol]. Galactitol transport via PEP:Pyr PTS, encoded by 47770__SBML_DOTQSBML_DOT__peg_._763.
- Phosphoenolpyruvate [cytosol] + N-Acetyl-D-glucosamine [extracellular] ⇌ Pyruvate [cytosol] + N-Acetyl-D-glucosamine 6-phosphate [cytosol]. N-Acetyl-D-glucosamine transport via PEP:Pyr PTS, encoded by 47770__SBML_DOTQSBML_DOT__peg_._763.
- Phosphoenolpyruvate [cytosol] + Ursin [extracellular] ⇌ Pyruvate [cytosol] + Arbutin-6P [cytosol]. arbutin transport via PEP:Pyr PTS, encoded by 47770__SBML_DOTQSBML_DOT__peg_._1230 and 47770__SBML_DOTQSBML_DOT__peg_._1230 and 47770__SBML_DOTQSBML_DOT__peg_._1230 and 47770__SBML_DOTQSBML_DOT__peg_._763.
- Phosphoenolpyruvate [cytosol] + Sorbitol [extracellular] ⇌ Pyruvate [cytosol] + Sorbitol 6-phosphate [cytosol]. D-sorbitol transport via PEP:Pyr PTS, encoded by 47770__SBML_DOTQSBML_DOT__peg_._763.
- Phosphoenolpyruvate [cytosol] + D-Mannose [extracellular] ⇌ Pyruvate [cytosol] + D-mannose-6-phosphate [cytosol]. D-mannose transport via PEP:Pyr PTS, encoded by 47770__SBML_DOTQSBML_DOT__peg_._309 or ((47770__SBML_DOTQSBML_DOT__peg_._1103 or 47770__SBML_DOTQSBML_DOT__peg_._308) and 47770__SBML_DOTQSBML_DOT__peg_._307 and 47770__SBML_DOTQSBML_DOT__peg_._307 and 47770__SBML_DOTQSBML_DOT__peg_._763).
- D-Glucose [extracellular] + Phosphoenolpyruvate [cytosol] ⇌ Pyruvate [cytosol] + D-glucose-6-phosphate [cytosol]. D-glucose transport via PEP:Pyr PTS, encoded by 47770__SBML_DOTQSBML_DOT__peg_._763.
- Phosphoenolpyruvate [cytosol] + TRHL [extracellular] ⇌ Pyruvate [cytosol] + Trehalose 6-phosphate [cytosol]. trehalose transport via PEP:Pyr PTS, encoded by 47770__SBML_DOTQSBML_DOT__peg_._1187 and 47770__SBML_DOTQSBML_DOT__peg_._1187 and 47770__SBML_DOTQSBML_DOT__peg_._763.
- Phosphoenolpyruvate [cytosol] + CELB [extracellular] ⇌ Pyruvate [cytosol] + cellobiose 6-phoshate [cytosol]. cellobiose transport via PEP:Pyr PTS, encoded by (47770__SBML_DOTQSBML_DOT__peg_._1560 or 47770__SBML_DOTQSBML_DOT__peg_._193 or 47770__SBML_DOTQSBML_DOT__peg_._194 or 47770__SBML_DOTQSBML_DOT__peg_._208 or 47770__SBML_DOTQSBML_DOT__peg_._328 or 47770__SBML_DOTQSBML_DOT__peg_._329 or 47770__SBML_DOTQSBML_DOT__peg_._793) or 47770__SBML_DOTQSBML_DOT__peg_._322.
- H2O [cytosol] + ATP [cytosol] + Cd2+ [cytosol] → ADP [cytosol] + Phosphate [cytosol] + H+ [cytosol] + Cd2+ [extracellular]. Cadmium-translocating P-type ATPase (EC 3.6.3.3, 3.6.3.46, 3.A.3.-.-), encoded by 47770__SBML_DOTQSBML_DOT__peg_._1333 or 47770__SBML_DOTQSBML_DOT__peg_._1596 or 47770__SBML_DOTQSBML_DOT__peg_._2031.
- H2O [cytosol] + ATP [cytosol] + Glycerol-3-phosphate [extracellular] → ADP [cytosol] + Phosphate [cytosol] + H+ [cytosol] + Glycerol-3-phosphate [cytosol]. ATP phosphohydrolase (glycerol-3-phosphate-importing) (EC 3.6.3.20, 7.6.2.j), encoded by 47770__SBML_DOTQSBML_DOT__peg_._2143 or 47770__SBML_DOTQSBML_DOT__peg_._2145.
- H2O [cytosol] → H2O [extracellular]. H2Ot5, no gene assigned.
- H2O [cytosol] + ATP [cytosol] + Cys-Gly [extracellular] → ADP [cytosol] + Phosphate [cytosol] + H+ [cytosol] + Cys-Gly [cytosol]. oligopeptide-transporting ATPase (EC 3.6.3.23, 3.A.1.5.-), encoded by (47770__SBML_DOTQSBML_DOT__peg_._1021 or 47770__SBML_DOTQSBML_DOT__peg_._1305) or (47770__SBML_DOTQSBML_DOT__peg_._1023 or 47770__SBML_DOTQSBML_DOT__peg_._1307) or (47770__SBML_DOTQSBML_DOT__peg_._1020 or 47770__SBML_DOTQSBML_DOT__peg_._1306) or (47770__SBML_DOTQSBML_DOT__peg_._1024 or 47770__SBML_DOTQSBML_DOT__peg_._1025 or 47770__SBML_DOTQSBML_DOT__peg_._1051 or 47770__SBML_DOTQSBML_DOT__peg_._1087 or 47770__SBML_DOTQSBML_DOT__peg_._1088 or 47770__SBML_DOTQSBML_DOT__peg_._1310 or 47770__SBML_DOTQSBML_DOT__peg_._1535 or 47770__SBML_DOTQSBML_DOT__peg_._2124 or 47770__SBML_DOTQSBML_DOT__peg_._291).
- H2O [cytosol] + ATP [cytosol] + Gly-Met [extracellular] → ADP [cytosol] + Phosphate [cytosol] + H+ [cytosol] + Gly-Met [cytosol]. oligopeptide-transporting ATPase (EC 3.6.3.23, 3.A.1.5.-), encoded by (47770__SBML_DOTQSBML_DOT__peg_._1021 or 47770__SBML_DOTQSBML_DOT__peg_._1305) or (47770__SBML_DOTQSBML_DOT__peg_._1023 or 47770__SBML_DOTQSBML_DOT__peg_._1307) or (47770__SBML_DOTQSBML_DOT__peg_._1020 or 47770__SBML_DOTQSBML_DOT__peg_._1306) or (47770__SBML_DOTQSBML_DOT__peg_._1024 or 47770__SBML_DOTQSBML_DOT__peg_._1025 or 47770__SBML_DOTQSBML_DOT__peg_._1051 or 47770__SBML_DOTQSBML_DOT__peg_._1087 or 47770__SBML_DOTQSBML_DOT__peg_._1088 or 47770__SBML_DOTQSBML_DOT__peg_._1310 or 47770__SBML_DOTQSBML_DOT__peg_._1535 or 47770__SBML_DOTQSBML_DOT__peg_._2124 or 47770__SBML_DOTQSBML_DOT__peg_._291).
- H2O [cytosol] + ATP [cytosol] + Phosphate [extracellular] ⇌ ADP [cytosol] + 2 Phosphate [cytosol] + H+ [cytosol]. phosphate-transporting ATPase (EC 3.6.3.27, 3.A.1.7.-, 7.3.2.1), encoded by (47770__SBML_DOTQSBML_DOT__peg_._71 or 47770__SBML_DOTQSBML_DOT__peg_._72) and 47770__SBML_DOTQSBML_DOT__peg_._73 and 47770__SBML_DOTQSBML_DOT__peg_._74 and 47770__SBML_DOTQSBML_DOT__peg_._75.
- H2O [cytosol] + ATP [cytosol] + L-Methionine [extracellular] → ADP [cytosol] + Phosphate [cytosol] + L-Methionine [cytosol] + H+ [cytosol]. nonpolar-amino-acid-transporting ATPase (EC 3.6.3.22), encoded by (47770__SBML_DOTQSBML_DOT__peg_._1531 or 47770__SBML_DOTQSBML_DOT__peg_._387) and 47770__SBML_DOTQSBML_DOT__peg_._389.
- 0.5 O2 [cytosol] + 2.5 H+ [cytosol] + Ubiquinol-8 [cytosol] → H2O [cytosol] + 2.5 H+ [extracellular] + Ubiquinone-8 [cytosol]. cytochrome oxidase bo3 (ubiquinol-8: 2.5 protons), encoded by 47770__SBML_DOTQSBML_DOT__peg_._234 and 47770__SBML_DOTQSBML_DOT__peg_._235.
- H2O [cytosol] + ATP [cytosol] + Zn2+ [extracellular] → ADP [cytosol] + Phosphate [cytosol] + Zn2+ [cytosol] + H+ [cytosol]. zinc transport via ABC system (EC 3.A.1.15.-, 7.2.2.s), encoded by 47770__SBML_DOTQSBML_DOT__peg_._1389.
- H2O [cytosol] + ATP [cytosol] + ala-L-asp-L [extracellular] → ADP [cytosol] + Phosphate [cytosol] + H+ [cytosol] + ala-L-asp-L [cytosol]. oligopeptide-transporting ATPase (EC 3.6.3.23, 3.A.1.5.-), encoded by (47770__SBML_DOTQSBML_DOT__peg_._1021 or 47770__SBML_DOTQSBML_DOT__peg_._1305) or (47770__SBML_DOTQSBML_DOT__peg_._1023 or 47770__SBML_DOTQSBML_DOT__peg_._1307) or (47770__SBML_DOTQSBML_DOT__peg_._1020 or 47770__SBML_DOTQSBML_DOT__peg_._1306) or (47770__SBML_DOTQSBML_DOT__peg_._1024 or 47770__SBML_DOTQSBML_DOT__peg_._1025 or 47770__SBML_DOTQSBML_DOT__peg_._1051 or 47770__SBML_DOTQSBML_DOT__peg_._1087 or 47770__SBML_DOTQSBML_DOT__peg_._1088 or 47770__SBML_DOTQSBML_DOT__peg_._1310 or 47770__SBML_DOTQSBML_DOT__peg_._1535 or 47770__SBML_DOTQSBML_DOT__peg_._2124 or 47770__SBML_DOTQSBML_DOT__peg_._291).
- H2O [cytosol] + ATP [cytosol] + Gly-Phe [extracellular] → ADP [cytosol] + Phosphate [cytosol] + H+ [cytosol] + Gly-Phe [cytosol]. Gly-Phe ABC transporters (EC 3.A.1.5.-), encoded by (47770__SBML_DOTQSBML_DOT__peg_._1021 or 47770__SBML_DOTQSBML_DOT__peg_._1305) or (47770__SBML_DOTQSBML_DOT__peg_._1023 or 47770__SBML_DOTQSBML_DOT__peg_._1307) or (47770__SBML_DOTQSBML_DOT__peg_._1020 or 47770__SBML_DOTQSBML_DOT__peg_._1306) or (47770__SBML_DOTQSBML_DOT__peg_._1024 or 47770__SBML_DOTQSBML_DOT__peg_._1025 or 47770__SBML_DOTQSBML_DOT__peg_._1051 or 47770__SBML_DOTQSBML_DOT__peg_._1087 or 47770__SBML_DOTQSBML_DOT__peg_._1088 or 47770__SBML_DOTQSBML_DOT__peg_._1310 or 47770__SBML_DOTQSBML_DOT__peg_._1535 or 47770__SBML_DOTQSBML_DOT__peg_._2124 or 47770__SBML_DOTQSBML_DOT__peg_._291).
- H+ [extracellular] + D-Serine [extracellular] ⇌ H+ [cytosol] + D-Serine [cytosol]. D-serine transport via proton symport (EC 2.A.3.1.-), encoded by 47770__SBML_DOTQSBML_DOT__peg_._1266 or 47770__SBML_DOTQSBML_DOT__peg_._1962.
- L-Serine [extracellular] + H+ [extracellular] ⇌ L-Serine [cytosol] + H+ [cytosol]. SERt2 (EC 2.A.42.-.-), encoded by 47770__SBML_DOTQSBML_DOT__peg_._1266 or 47770__SBML_DOTQSBML_DOT__peg_._1962.
- H2O [cytosol] + ATP [cytosol] + D-Methionine [extracellular] → ADP [cytosol] + Phosphate [cytosol] + H+ [cytosol] + D-Methionine [cytosol]. D-methionine transport via ABC system (EC 7.4.2.j), encoded by (47770__SBML_DOTQSBML_DOT__peg_._1531 or 47770__SBML_DOTQSBML_DOT__peg_._387) and 47770__SBML_DOTQSBML_DOT__peg_._389.
- H2O [cytosol] + ATP [cytosol] + Gly-Cys [extracellular] → ADP [cytosol] + Phosphate [cytosol] + H+ [cytosol] + Gly-Cys [cytosol]. Gly-Cys ABC transporters (EC 3.A.1.5.-), encoded by (47770__SBML_DOTQSBML_DOT__peg_._1021 or 47770__SBML_DOTQSBML_DOT__peg_._1305) or (47770__SBML_DOTQSBML_DOT__peg_._1023 or 47770__SBML_DOTQSBML_DOT__peg_._1307) or (47770__SBML_DOTQSBML_DOT__peg_._1020 or 47770__SBML_DOTQSBML_DOT__peg_._1306) or (47770__SBML_DOTQSBML_DOT__peg_._1024 or 47770__SBML_DOTQSBML_DOT__peg_._1025 or 47770__SBML_DOTQSBML_DOT__peg_._1051 or 47770__SBML_DOTQSBML_DOT__peg_._1087 or 47770__SBML_DOTQSBML_DOT__peg_._1088 or 47770__SBML_DOTQSBML_DOT__peg_._1310 or 47770__SBML_DOTQSBML_DOT__peg_._1535 or 47770__SBML_DOTQSBML_DOT__peg_._2124 or 47770__SBML_DOTQSBML_DOT__peg_._291).
- H+ [extracellular] + XAN [extracellular] ⇌ H+ [cytosol] + XAN [cytosol]. Xanthine ion-coupled transport (EC 2.A.40.-.-), encoded by 47770__SBML_DOTQSBML_DOT__peg_._1275.
- H2O [cytosol] + ATP [cytosol] + Gly-Gln [extracellular] → ADP [cytosol] + Phosphate [cytosol] + H+ [cytosol] + Gly-Gln [cytosol]. oligopeptide-transporting ATPase (EC 3.6.3.23, 3.A.1.5.-), encoded by (47770__SBML_DOTQSBML_DOT__peg_._1021 or 47770__SBML_DOTQSBML_DOT__peg_._1305) or (47770__SBML_DOTQSBML_DOT__peg_._1023 or 47770__SBML_DOTQSBML_DOT__peg_._1307) or (47770__SBML_DOTQSBML_DOT__peg_._1020 or 47770__SBML_DOTQSBML_DOT__peg_._1306) or (47770__SBML_DOTQSBML_DOT__peg_._1024 or 47770__SBML_DOTQSBML_DOT__peg_._1025 or 47770__SBML_DOTQSBML_DOT__peg_._1051 or 47770__SBML_DOTQSBML_DOT__peg_._1087 or 47770__SBML_DOTQSBML_DOT__peg_._1088 or 47770__SBML_DOTQSBML_DOT__peg_._1310 or 47770__SBML_DOTQSBML_DOT__peg_._1535 or 47770__SBML_DOTQSBML_DOT__peg_._2124 or 47770__SBML_DOTQSBML_DOT__peg_._291).
- H+ [extracellular] + Riboflavin [extracellular] ⇌ H+ [cytosol] + Riboflavin [cytosol]. riboflavin transport in via proton symport, encoded by 47770__SBML_DOTQSBML_DOT__peg_._1704.
- H2O [cytosol] + ATP [cytosol] + Amylotriose [extracellular] → ADP [cytosol] + Phosphate [cytosol] + H+ [cytosol] + Amylotriose [cytosol]. ATP phosphohydrolase (disaccharide-importing) (EC 3.6.3.18), encoded by 47770__SBML_DOTQSBML_DOT__peg_._1916.
- H+ [extracellular] + D-Alanine [extracellular] ⇌ H+ [cytosol] + D-Alanine [cytosol]. D-alanine transport via proton symport (EC 2.A.3.1.-), encoded by (47770__SBML_DOTQSBML_DOT__peg_._1266 or 47770__SBML_DOTQSBML_DOT__peg_._1962) or (47770__SBML_DOTQSBML_DOT__peg_._1266 or 47770__SBML_DOTQSBML_DOT__peg_._1962).
- L-Malate [extracellular] + Na+ [extracellular] ⇌ L-Malate [cytosol] + Na+ [cytosol]. Na+/malate symporter, encoded by 47770__SBML_DOTQSBML_DOT__peg_._891.
- H+ [extracellular] + L-Malate [extracellular] ⇌ H+ [cytosol] + L-Malate [cytosol]. Maltose permease MAL31 (EC 2.A.56.-.-), encoded by 47770__SBML_DOTQSBML_DOT__peg_._891.
- H2O [cytosol] + ATP [cytosol] + Maltose [extracellular] → ADP [cytosol] + Phosphate [cytosol] + H+ [cytosol] + Maltose [cytosol]. Maltose-ABC transport (EC 3.6.3.18, 3.6.3.19, 3.A.1.1.-), encoded by 47770__SBML_DOTQSBML_DOT__peg_._1916.
- H2O [cytosol] + ATP [cytosol] + Gly-Tyr [extracellular] → ADP [cytosol] + Phosphate [cytosol] + H+ [cytosol] + Gly-Tyr [cytosol]. Gly-Try ABC transporters (EC 3.A.1.5.-), encoded by (47770__SBML_DOTQSBML_DOT__peg_._1021 or 47770__SBML_DOTQSBML_DOT__peg_._1305) or (47770__SBML_DOTQSBML_DOT__peg_._1023 or 47770__SBML_DOTQSBML_DOT__peg_._1307) or (47770__SBML_DOTQSBML_DOT__peg_._1020 or 47770__SBML_DOTQSBML_DOT__peg_._1306) or (47770__SBML_DOTQSBML_DOT__peg_._1024 or 47770__SBML_DOTQSBML_DOT__peg_._1025 or 47770__SBML_DOTQSBML_DOT__peg_._1051 or 47770__SBML_DOTQSBML_DOT__peg_._1087 or 47770__SBML_DOTQSBML_DOT__peg_._1088 or 47770__SBML_DOTQSBML_DOT__peg_._1310 or 47770__SBML_DOTQSBML_DOT__peg_._1535 or 47770__SBML_DOTQSBML_DOT__peg_._2124 or 47770__SBML_DOTQSBML_DOT__peg_._291).
- H2O [cytosol] + ATP [cytosol] + fe3 [extracellular] → ADP [cytosol] + Phosphate [cytosol] + H+ [cytosol] + fe3 [cytosol]. ATP phosphohydrolase (ferric-ion-transporting) (EC 3.6.3.30, 7.2.2.e), no gene assigned.
- H+ [cytosol] + Na+ [extracellular] ⇌ H+ [extracellular] + Na+ [cytosol]. Proton sodium antiport, encoded by 47770__SBML_DOTQSBML_DOT__peg_._1989 or 47770__SBML_DOTQSBML_DOT__peg_._1989.
- Co2+ [cytosol] ⇌ Co2+ [extracellular]. cobalt transport in/out via permease (no H+), encoded by 47770__SBML_DOTQSBML_DOT__peg_._2148.
- H2O [cytosol] + ATP [cytosol] + L-Methionine S-oxide [extracellular] → ADP [cytosol] + Phosphate [cytosol] + H+ [cytosol] + L-Methionine S-oxide [cytosol]. L-methionine S-oxide transport via ABC system, encoded by (47770__SBML_DOTQSBML_DOT__peg_._1531 or 47770__SBML_DOTQSBML_DOT__peg_._387) and 47770__SBML_DOTQSBML_DOT__peg_._389.
- 2-Oxoglutarate [extracellular] + H+ [extracellular] ⇌ 2-Oxoglutarate [cytosol] + H+ [cytosol]. Transport of a-ketoglutarate, extracellular (EC 2.A.1.6.-), encoded by 47770__SBML_DOTQSBML_DOT__peg_._891.
- H2O [cytosol] + ATP [cytosol] + Hg2+ [cytosol] → ADP [cytosol] + Phosphate [cytosol] + H+ [cytosol] + Hg2+ [extracellular]. Mercury (Hg+2) ABC transporter, encoded by 47770__SBML_DOTQSBML_DOT__peg_._1333 or 47770__SBML_DOTQSBML_DOT__peg_._1596 or 47770__SBML_DOTQSBML_DOT__peg_._2031.
- H2O [cytosol] + ATP [cytosol] + Ala-Leu [extracellular] → ADP [cytosol] + Phosphate [cytosol] + H+ [cytosol] + Ala-Leu [cytosol]. oligopeptide-transporting ATPase (EC 3.6.3.23, 3.A.1.5.-), encoded by (47770__SBML_DOTQSBML_DOT__peg_._1021 or 47770__SBML_DOTQSBML_DOT__peg_._1305) or (47770__SBML_DOTQSBML_DOT__peg_._1023 or 47770__SBML_DOTQSBML_DOT__peg_._1307) or (47770__SBML_DOTQSBML_DOT__peg_._1020 or 47770__SBML_DOTQSBML_DOT__peg_._1306) or (47770__SBML_DOTQSBML_DOT__peg_._1024 or 47770__SBML_DOTQSBML_DOT__peg_._1025 or 47770__SBML_DOTQSBML_DOT__peg_._1051 or 47770__SBML_DOTQSBML_DOT__peg_._1087 or 47770__SBML_DOTQSBML_DOT__peg_._1088 or 47770__SBML_DOTQSBML_DOT__peg_._1310 or 47770__SBML_DOTQSBML_DOT__peg_._1535 or 47770__SBML_DOTQSBML_DOT__peg_._2124 or 47770__SBML_DOTQSBML_DOT__peg_._291).
- H2O [cytosol] + ATP [cytosol] + gly-asp-L [extracellular] → ADP [cytosol] + Phosphate [cytosol] + H+ [cytosol] + gly-asp-L [cytosol]. oligopeptide-transporting ATPase (EC 3.6.3.23), encoded by (47770__SBML_DOTQSBML_DOT__peg_._1021 or 47770__SBML_DOTQSBML_DOT__peg_._1305) or (47770__SBML_DOTQSBML_DOT__peg_._1023 or 47770__SBML_DOTQSBML_DOT__peg_._1307) or (47770__SBML_DOTQSBML_DOT__peg_._1020 or 47770__SBML_DOTQSBML_DOT__peg_._1306) or (47770__SBML_DOTQSBML_DOT__peg_._1024 or 47770__SBML_DOTQSBML_DOT__peg_._1025 or 47770__SBML_DOTQSBML_DOT__peg_._1051 or 47770__SBML_DOTQSBML_DOT__peg_._1087 or 47770__SBML_DOTQSBML_DOT__peg_._1088 or 47770__SBML_DOTQSBML_DOT__peg_._1310 or 47770__SBML_DOTQSBML_DOT__peg_._1535 or 47770__SBML_DOTQSBML_DOT__peg_._2124 or 47770__SBML_DOTQSBML_DOT__peg_._291).
- 0.5 O2 [cytosol] + 2 H+ [cytosol] + Menaquinol 8 [cytosol] → H2O [cytosol] + 2 H+ [extracellular] + Menaquinone 8 [cytosol]. cytochrome oxidase bd (menaquinol-8: 2 protons), encoded by 47770__SBML_DOTQSBML_DOT__peg_._235 or 47770__SBML_DOTQSBML_DOT__peg_._234.
- H+ [extracellular] + HYXN [extracellular] ⇌ H+ [cytosol] + HYXN [cytosol]. Hypoxanthine ion-coupled transport, encoded by 47770__SBML_DOTQSBML_DOT__peg_._2011 or 47770__SBML_DOTQSBML_DOT__peg_._2016.
- H2O [cytosol] + ATP [cytosol] + gly-pro-L [extracellular] → ADP [cytosol] + Phosphate [cytosol] + H+ [cytosol] + gly-pro-L [cytosol]. Dipeptide transport via ABC system (gly-pro-L) (EC 3.A.1.5.-), encoded by (47770__SBML_DOTQSBML_DOT__peg_._1021 or 47770__SBML_DOTQSBML_DOT__peg_._1305) or (47770__SBML_DOTQSBML_DOT__peg_._1023 or 47770__SBML_DOTQSBML_DOT__peg_._1307) or (47770__SBML_DOTQSBML_DOT__peg_._1020 or 47770__SBML_DOTQSBML_DOT__peg_._1306) or (47770__SBML_DOTQSBML_DOT__peg_._1024 or 47770__SBML_DOTQSBML_DOT__peg_._1025 or 47770__SBML_DOTQSBML_DOT__peg_._1051 or 47770__SBML_DOTQSBML_DOT__peg_._1087 or 47770__SBML_DOTQSBML_DOT__peg_._1088 or 47770__SBML_DOTQSBML_DOT__peg_._1310 or 47770__SBML_DOTQSBML_DOT__peg_._1535 or 47770__SBML_DOTQSBML_DOT__peg_._2124 or 47770__SBML_DOTQSBML_DOT__peg_._291).
- H2O [cytosol] + ATP [cytosol] + Maltohexaose [extracellular] → ADP [cytosol] + Phosphate [cytosol] + H+ [cytosol] + Maltohexaose [cytosol]. maltohexaose transport via ABC system, encoded by 47770__SBML_DOTQSBML_DOT__peg_._1916.
- H2O [cytosol] + ATP [cytosol] + Gly-Leu [extracellular] → ADP [cytosol] + Phosphate [cytosol] + H+ [cytosol] + Gly-Leu [cytosol]. Gly-Leu ABC transporters (EC 3.A.1.5.-), encoded by (47770__SBML_DOTQSBML_DOT__peg_._1021 or 47770__SBML_DOTQSBML_DOT__peg_._1305) or (47770__SBML_DOTQSBML_DOT__peg_._1023 or 47770__SBML_DOTQSBML_DOT__peg_._1307) or (47770__SBML_DOTQSBML_DOT__peg_._1020 or 47770__SBML_DOTQSBML_DOT__peg_._1306) or (47770__SBML_DOTQSBML_DOT__peg_._1024 or 47770__SBML_DOTQSBML_DOT__peg_._1025 or 47770__SBML_DOTQSBML_DOT__peg_._1051 or 47770__SBML_DOTQSBML_DOT__peg_._1087 or 47770__SBML_DOTQSBML_DOT__peg_._1088 or 47770__SBML_DOTQSBML_DOT__peg_._1310 or 47770__SBML_DOTQSBML_DOT__peg_._1535 or 47770__SBML_DOTQSBML_DOT__peg_._2124 or 47770__SBML_DOTQSBML_DOT__peg_._291).
- O2 [extracellular] ⇌ O2 [cytosol]. O2 transport via diffusion, no gene assigned.
- H2O [cytosol] + ATP [cytosol] + gly-glu-L [extracellular] → ADP [cytosol] + Phosphate [cytosol] + H+ [cytosol] + gly-glu-L [cytosol]. Dipeptide transport via ABC system (gly-glu), encoded by (47770__SBML_DOTQSBML_DOT__peg_._1021 or 47770__SBML_DOTQSBML_DOT__peg_._1305) or (47770__SBML_DOTQSBML_DOT__peg_._1023 or 47770__SBML_DOTQSBML_DOT__peg_._1307) or (47770__SBML_DOTQSBML_DOT__peg_._1020 or 47770__SBML_DOTQSBML_DOT__peg_._1306) or (47770__SBML_DOTQSBML_DOT__peg_._1024 or 47770__SBML_DOTQSBML_DOT__peg_._1025 or 47770__SBML_DOTQSBML_DOT__peg_._1051 or 47770__SBML_DOTQSBML_DOT__peg_._1087 or 47770__SBML_DOTQSBML_DOT__peg_._1088 or 47770__SBML_DOTQSBML_DOT__peg_._1310 or 47770__SBML_DOTQSBML_DOT__peg_._1535 or 47770__SBML_DOTQSBML_DOT__peg_._2124 or 47770__SBML_DOTQSBML_DOT__peg_._291).
- H2O [cytosol] + ATP [cytosol] + Ala-Gln [extracellular] → ADP [cytosol] + Phosphate [cytosol] + H+ [cytosol] + Ala-Gln [cytosol]. oligopeptide-transporting ATPase (EC 3.6.3.23, 3.A.1.5.-), encoded by (47770__SBML_DOTQSBML_DOT__peg_._1021 or 47770__SBML_DOTQSBML_DOT__peg_._1305) or (47770__SBML_DOTQSBML_DOT__peg_._1023 or 47770__SBML_DOTQSBML_DOT__peg_._1307) or (47770__SBML_DOTQSBML_DOT__peg_._1020 or 47770__SBML_DOTQSBML_DOT__peg_._1306) or (47770__SBML_DOTQSBML_DOT__peg_._1024 or 47770__SBML_DOTQSBML_DOT__peg_._1025 or 47770__SBML_DOTQSBML_DOT__peg_._1051 or 47770__SBML_DOTQSBML_DOT__peg_._1087 or 47770__SBML_DOTQSBML_DOT__peg_._1088 or 47770__SBML_DOTQSBML_DOT__peg_._1310 or 47770__SBML_DOTQSBML_DOT__peg_._1535 or 47770__SBML_DOTQSBML_DOT__peg_._2124 or 47770__SBML_DOTQSBML_DOT__peg_._291).
- H+ [extracellular] + Uracil [extracellular] ⇌ H+ [cytosol] + Uracil [cytosol]. Uracil permease (EC 2.A.40.-.-), encoded by 47770__SBML_DOTQSBML_DOT__peg_._851.
- H2O [cytosol] + ATP [cytosol] + L-Glutamine [extracellular] → ADP [cytosol] + Phosphate [cytosol] + L-Glutamine [cytosol] + H+ [cytosol]. ATP phosphohydrolase (polar-amino-acid-importing) (EC 3.6.3.21, 7.4.2.1), encoded by 47770__SBML_DOTQSBML_DOT__peg_._829.
- H2O [cytosol] + ATP [cytosol] + met-L-ala-L [extracellular] → ADP [cytosol] + Phosphate [cytosol] + H+ [cytosol] + met-L-ala-L [cytosol]. Dipeptide transport via ABC system (met-ala) (EC 3.A.1.5.-), encoded by (47770__SBML_DOTQSBML_DOT__peg_._1021 or 47770__SBML_DOTQSBML_DOT__peg_._1305) or (47770__SBML_DOTQSBML_DOT__peg_._1023 or 47770__SBML_DOTQSBML_DOT__peg_._1307) or (47770__SBML_DOTQSBML_DOT__peg_._1020 or 47770__SBML_DOTQSBML_DOT__peg_._1306) or (47770__SBML_DOTQSBML_DOT__peg_._1024 or 47770__SBML_DOTQSBML_DOT__peg_._1025 or 47770__SBML_DOTQSBML_DOT__peg_._1051 or 47770__SBML_DOTQSBML_DOT__peg_._1087 or 47770__SBML_DOTQSBML_DOT__peg_._1088 or 47770__SBML_DOTQSBML_DOT__peg_._1310 or 47770__SBML_DOTQSBML_DOT__peg_._1535 or 47770__SBML_DOTQSBML_DOT__peg_._2124 or 47770__SBML_DOTQSBML_DOT__peg_._291).
- H2O [cytosol] + ATP [cytosol] + gly-asn-L [extracellular] → ADP [cytosol] + Phosphate [cytosol] + H+ [cytosol] + gly-asn-L [cytosol]. Dipeptide transport via ABC system (gly-asn) (EC 3.A.1.5.-), encoded by (47770__SBML_DOTQSBML_DOT__peg_._1021 or 47770__SBML_DOTQSBML_DOT__peg_._1305) or (47770__SBML_DOTQSBML_DOT__peg_._1023 or 47770__SBML_DOTQSBML_DOT__peg_._1307) or (47770__SBML_DOTQSBML_DOT__peg_._1020 or 47770__SBML_DOTQSBML_DOT__peg_._1306) or (47770__SBML_DOTQSBML_DOT__peg_._1024 or 47770__SBML_DOTQSBML_DOT__peg_._1025 or 47770__SBML_DOTQSBML_DOT__peg_._1051 or 47770__SBML_DOTQSBML_DOT__peg_._1087 or 47770__SBML_DOTQSBML_DOT__peg_._1088 or 47770__SBML_DOTQSBML_DOT__peg_._1310 or 47770__SBML_DOTQSBML_DOT__peg_._1535 or 47770__SBML_DOTQSBML_DOT__peg_._2124 or 47770__SBML_DOTQSBML_DOT__peg_._291).
- K+ [extracellular] ⇌ K+ [cytosol]. Potassium uptake (EC 1.A.1.-.-), encoded by 47770__SBML_DOTQSBML_DOT__peg_._13.
- H2O [cytosol] + ATP [cytosol] + Ala-His [extracellular] → ADP [cytosol] + Phosphate [cytosol] + H+ [cytosol] + Ala-His [cytosol]. oligopeptide-transporting ATPase (EC 3.6.3.23, 3.A.1.5.-), encoded by (47770__SBML_DOTQSBML_DOT__peg_._1021 or 47770__SBML_DOTQSBML_DOT__peg_._1305) or (47770__SBML_DOTQSBML_DOT__peg_._1023 or 47770__SBML_DOTQSBML_DOT__peg_._1307) or (47770__SBML_DOTQSBML_DOT__peg_._1020 or 47770__SBML_DOTQSBML_DOT__peg_._1306) or (47770__SBML_DOTQSBML_DOT__peg_._1024 or 47770__SBML_DOTQSBML_DOT__peg_._1025 or 47770__SBML_DOTQSBML_DOT__peg_._1051 or 47770__SBML_DOTQSBML_DOT__peg_._1087 or 47770__SBML_DOTQSBML_DOT__peg_._1088 or 47770__SBML_DOTQSBML_DOT__peg_._1310 or 47770__SBML_DOTQSBML_DOT__peg_._1535 or 47770__SBML_DOTQSBML_DOT__peg_._2124 or 47770__SBML_DOTQSBML_DOT__peg_._291).
- H2O [cytosol] + ATP [cytosol] + Thiamin [extracellular] → ADP [cytosol] + Phosphate [cytosol] + H+ [cytosol] + Thiamin [cytosol]. thiamine transport via ABC system (EC 7.6.2.p), encoded by 47770__SBML_DOTQSBML_DOT__peg_._733 and 47770__SBML_DOTQSBML_DOT__peg_._734.
- CO2 [extracellular] ⇌ CO2 [cytosol]. CO2 transporter via diffusion, no gene assigned.
- H+ [extracellular] + L-Valine [extracellular] → H+ [cytosol] + L-Valine [cytosol]. L-valine transport in via proton symport, no gene assigned.
- H+ [extracellular] + ocdca [extracellular] → H+ [cytosol] + ocdca [cytosol]. Octadecanoate transport via proton symport, no gene assigned.
- Cl- [extracellular] → Cl- [cytosol]. chlorideion transport out via diffusion, no gene assigned.
- H+ [extracellular] + Folate [extracellular] → H+ [cytosol] + Folate [cytosol]. folate transport via proton simport, no gene assigned.
- Menaquinone 7 [extracellular] → Menaquinone 7 [cytosol]. Menaquinone transport, no gene assigned.
- NAD [cytosol] + 2.8 H+ [extracellular] + 2-Demethylmenaquinol 8 [cytosol] → NADH [cytosol] + 3.8 H+ [cytosol] + 2-Demethylmenaquinone 8 [cytosol]. NADH dehydrogenase (demethylmenaquinone-8 & 2.8 protons) (EC 1.6.5.3), no gene assigned.
- L-Tryptophan [extracellular] + H+ [extracellular] → L-Tryptophan [cytosol] + H+ [cytosol]. L-tryptophan transport in via proton symport (EC 2.A.3.1.-), no gene assigned.
- CoA [extracellular] → CoA [cytosol]. CoA transporter, no gene assigned.
- H+ [extracellular] + Guanosine [extracellular] → H+ [cytosol] + Guanosine [cytosol]. Guanosine ion-coupled transport, no gene assigned.
- H+ [extracellular] + L-Isoleucine [extracellular] → H+ [cytosol] + L-Isoleucine [cytosol]. Branched chain amino acid:H+ symporter (Isoleucine), no gene assigned.
- H2O [cytosol] + ATP [cytosol] + Cobinamide [extracellular] → ADP [cytosol] + Phosphate [cytosol] + H+ [cytosol] + Cobinamide [cytosol]. Cobinamide transport via ABC system (EC 7.6.2.g), no gene assigned.
- Ca2+ [extracellular] + H+ [cytosol] → Ca2+ [cytosol] + H+ [extracellular]. calcium transport in/out via proton antiporter (EC 2.A.19.-.-), no gene assigned.
- H+ [extracellular] + Putrescine [extracellular] → H+ [cytosol] + Putrescine [cytosol]. Transport of putrescine, extracellular, no gene assigned.
- L-Arginine [extracellular] + H+ [extracellular] → L-Arginine [cytosol] + H+ [cytosol]. ARGt2, no gene assigned.
- Sulfate [extracellular] + H+ [extracellular] → Sulfate [cytosol] + H+ [cytosol]. sulfate transport in via proton symport (EC 2.A.53.-.-), no gene assigned.
- H2O [cytosol] + ATP [cytosol] + L-Lysine [extracellular] → ADP [cytosol] + Phosphate [cytosol] + L-Lysine [cytosol] + H+ [cytosol]. ATP phosphohydrolase (polar-amino-acid-importing) (EC 3.6.3.21), no gene assigned.
- H2O [cytosol] + ATP [cytosol] + meso-2,6-Diaminopimelate [extracellular] → ADP [cytosol] + Phosphate [cytosol] + H+ [cytosol] + meso-2,6-Diaminopimelate [cytosol]. M-diaminopimelic acid ABC transport (EC 7.4.2.-), no gene assigned.
- H2O [cytosol] + ATP [cytosol] + Spermidine [extracellular] → ADP [cytosol] + Phosphate [cytosol] + H+ [cytosol] + Spermidine [cytosol]. spermidine transport via ABC system (EC 3.6.3.31), no gene assigned.
- NADP [extracellular] → NADP [cytosol]. NADP transporter, no gene assigned.
- Mn2+ [extracellular] + H+ [extracellular] → Mn2+ [cytosol] + H+ [cytosol]. manganese transport in via proton symport (EC 2.A.55.-.-), no gene assigned.
- H2O [cytosol] + ATP [cytosol] + Heme [extracellular] → ADP [cytosol] + Phosphate [cytosol] + Heme [cytosol] + H+ [cytosol]. Heme transport via ABC system, no gene assigned.
- 2 H+ [extracellular] + Dephospho-CoA [extracellular] → 2 H+ [cytosol] + Dephospho-CoA [cytosol]. Dephospho-CoA transporter, no gene assigned.
- H2O [cytosol] + ATP [cytosol] + Cu2+ [extracellular] → ADP [cytosol] + Phosphate [cytosol] + Cu2+ [cytosol] + H+ [cytosol]. Copper transport via ABC system, encoded by 47770__SBML_DOTQSBML_DOT__peg_._1333 or 47770__SBML_DOTQSBML_DOT__peg_._1596 or 47770__SBML_DOTQSBML_DOT__peg_._2031.
- H2O [cytosol] + ATP [cytosol] + Cu2+ [cytosol] → ADP [cytosol] + Phosphate [cytosol] + Cu2+ [extracellular] + H+ [cytosol]. Copper-transporting ATPase (EC 3.6.3.-, 3.6.3.4, 3.A.3.-.-), encoded by 47770__SBML_DOTQSBML_DOT__peg_._1333 or 47770__SBML_DOTQSBML_DOT__peg_._1596 or 47770__SBML_DOTQSBML_DOT__peg_._2031.
- H2O [cytosol] + ATP [cytosol] + Mg [extracellular] → ADP [cytosol] + Phosphate [cytosol] + H+ [cytosol] + Mg [cytosol]. Mg2+-importing ATPase (EC 3.6.3.2, 7.2.2.m), no gene assigned.
- Mg [cytosol] ⇌ Mg [extracellular]. magnesium transport in/out via permease (no H+) (EC 1.A.35.-.-), encoded by 47770__SBML_DOTQSBML_DOT__peg_._2148.

Genes: 47770__SBML_DOTQSBML_DOT__peg_._235, 47770__SBML_DOTQSBML_DOT__peg_._1531, 47770__SBML_DOTQSBML_DOT__peg_._387, 47770__SBML_DOTQSBML_DOT__peg_._389, 47770__SBML_DOTQSBML_DOT__peg_._1333, 47770__SBML_DOTQSBML_DOT__peg_._1596, 47770__SBML_DOTQSBML_DOT__peg_._2031, 47770__SBML_DOTQSBML_DOT__peg_._1266, 47770__SBML_DOTQSBML_DOT__peg_._1962, 47770__SBML_DOTQSBML_DOT__peg_._1021, 47770__SBML_DOTQSBML_DOT__peg_._1305, 47770__SBML_DOTQSBML_DOT__peg_._1023, 47770__SBML_DOTQSBML_DOT__peg_._1307, 47770__SBML_DOTQSBML_DOT__peg_._1020, 47770__SBML_DOTQSBML_DOT__peg_._1306, 47770__SBML_DOTQSBML_DOT__peg_._1024, 47770__SBML_DOTQSBML_DOT__peg_._1025, 47770__SBML_DOTQSBML_DOT__peg_._1051, 47770__SBML_DOTQSBML_DOT__peg_._1087, 47770__SBML_DOTQSBML_DOT__peg_._1088, 47770__SBML_DOTQSBML_DOT__peg_._1310, 47770__SBML_DOTQSBML_DOT__peg_._1535, 47770__SBML_DOTQSBML_DOT__peg_._2124, 47770__SBML_DOTQSBML_DOT__peg_._291, 47770__SBML_DOTQSBML_DOT__peg_._1230, 47770__SBML_DOTQSBML_DOT__peg_._763, 47770__SBML_DOTQSBML_DOT__peg_._1392, 47770__SBML_DOTQSBML_DOT__peg_._2143, 47770__SBML_DOTQSBML_DOT__peg_._2145, 47770__SBML_DOTQSBML_DOT__peg_._1261, 47770__SBML_DOTQSBML_DOT__peg_._1262, 47770__SBML_DOTQSBML_DOT__peg_._71, 47770__SBML_DOTQSBML_DOT__peg_._72, 47770__SBML_DOTQSBML_DOT__peg_._73, 47770__SBML_DOTQSBML_DOT__peg_._74, 47770__SBML_DOTQSBML_DOT__peg_._75, 47770__SBML_DOTQSBML_DOT__peg_._234, 47770__SBML_DOTQSBML_DOT__peg_._1389, 47770__SBML_DOTQSBML_DOT__peg_._37, 47770__SBML_DOTQSBML_DOT__peg_._1275, 47770__SBML_DOTQSBML_DOT__peg_._1704, 47770__SBML_DOTQSBML_DOT__peg_._1916, 47770__SBML_DOTQSBML_DOT__peg_._891, 47770__SBML_DOTQSBML_DOT__peg_._309, 47770__SBML_DOTQSBML_DOT__peg_._1103, 47770__SBML_DOTQSBML_DOT__peg_._308, 47770__SBML_DOTQSBML_DOT__peg_._307, 47770__SBML_DOTQSBML_DOT__peg_._1989, 47770__SBML_DOTQSBML_DOT__peg_._2148, 47770__SBML_DOTQSBML_DOT__peg_._1187, 47770__SBML_DOTQSBML_DOT__peg_._2011, 47770__SBML_DOTQSBML_DOT__peg_._2016, 47770__SBML_DOTQSBML_DOT__peg_._851, 47770__SBML_DOTQSBML_DOT__peg_._829, 47770__SBML_DOTQSBML_DOT__peg_._13, 47770__SBML_DOTQSBML_DOT__peg_._733, 47770__SBML_DOTQSBML_DOT__peg_._734, 47770__SBML_DOTQSBML_DOT__peg_._1560, 47770__SBML_DOTQSBML_DOT__peg_._193, 47770__SBML_DOTQSBML_DOT__peg_._194, 47770__SBML_DOTQSBML_DOT__peg_._208, 47770__SBML_DOTQSBML_DOT__peg_._328, 47770__SBML_DOTQSBML_DOT__peg_._329, 47770__SBML_DOTQSBML_DOT__peg_._793, 47770__SBML_DOTQSBML_DOT__peg_._322